A KEGG organism pathway
Organism: Wolbachia endosymbiont of Zaprionus tsacasi (Prokaryotes > Bacteria > Alphaproteobacteria > Wolbachia)
The steps and any description are KEGG's general ones. This genome's genes are matched to them by orthology.
Only part of this genome's gene assignments is listed here.

[Reaction sequence 1]
Step 1: L-Glutamate => gamma-L-Glutamyl-L-cysteine. ATP + L-Glutamate + L-Cysteine <=> ADP + Orthophosphate + gamma-L-Glutamyl-L-cysteine (R00894, EC 6.3.2.2). Catalysed by glutamate---cysteine ligase: gshA (R0F63_02695).
Step 2: gamma-L-Glutamyl-L-cysteine => Glutathione. ATP + gamma-L-Glutamyl-L-cysteine + Glycine <=> ADP + Orthophosphate + Glutathione (R00497, EC 6.3.2.3). Catalysed by glutathione synthase: gshB (R0F63_04950).

[Further reactions]
  NADP+ => NADPH. Isocitrate + NADP+ <=> 2-Oxoglutarate + CO2 + NADPH + H+ (R00267, EC 1.1.1.42). Catalysed by isocitrate dehydrogenase: icd (R0F63_00740).

Name of this pathway: Glutathione metabolism - Wolbachia endosymbiont of Zaprionus tsacasi
KEGG pathway wezt00480
Class: Metabolism > Metabolism of other amino acids

[Modules complete in this genome]
  Glutathione biosynthesis, glutamate => glutathione (M00118)
